EMBL GEMs Pseudomonas mendocina ymp: Methylglyoxal Metabolism
Organism: Pseudomonas mendocina ymp
5 reactions and 10 genes.
The model file names no subsystems; reactions are grouped by the subsystem or pathway that their identifiers have in BiGG, VMH, KEGG or MetaCyc, so a group may be only a fragment of its pathway.

1. Lacaldehyde reductase (R-propane-1,2-diol forming), EC 1.1.1.77
   H+ + D-Lactaldehyde + Nicotinamide adenine dinucleotide - reduced ⇌ (R)-Propane-1,2-diol + Nicotinamide adenine dinucleotide  (cytosol)
   Genes: WP_012020319.1

2. Methylglyoxal synthase, EC 4.2.3.3
   Dihydroxyacetone phosphate → Methylglyoxal + Phosphate  (cytosol)
   Genes: WP_003241748.1 (can also be spontaneous)

3. Aldose reductase (methylglyoxal), EC 1.1.1.-
   H+ + Methylglyoxal + Nicotinamide adenine dinucleotide phosphate - reduced → Acetol + Nicotinamide adenine dinucleotide phosphate  (cytosol)
   Genes: WP_011920413.1 or WP_011921018.1 or WP_012017886.1 or WP_012019269.1

4. Lactoylglutathione lyase, EC 4.4.1.5
   Reduced glutathione + Methylglyoxal → (R)-S-Lactoylglutathione  (cytosol)
   Genes: WP_003245604.1 or WP_012020007.1

5. Hydroxyacylglutathione hydrolase, EC 3.1.2.6
   H2O + (R)-S-Lactoylglutathione → Reduced glutathione + H+ + D-Lactate  (cytosol)
   Genes: WP_012018491.1 or WP_012019601.1